One subsystem of Path2Models BMID000000141777, a genome-scale metabolic model of Rhizobium sp. (strain NGR234): 28 reactions and 34 genes.
The model assigns no subsystems; reactions are grouped by the KEGG pathway of their KEGG reaction, so a group may be only a fragment of its pathway. Arrows are two-way because the pipeline did not curate directions.

reaction | equation | compartment | EC | gene rule | PMID
alpha-D-Glucose 1-phosphate 1,6-phosphomutase | alpha-D-glucose 6-phosphate(2-) <-> alpha-D-glucose 1-phosphate(2-) | intracellular | 5.4.2.10, 5.4.2.2, 5.4.2.5, 5.4.2.6, 5.4.2.8 | NGR_b13930 or NGR_c28980 or MetaCyc_GBYN_2888_MONOMER | -
UTP:alpha-D-glucose-1-phosphate uridylyltransferase | H(+) + diphosphate(3-) + UDP-D-glucose(2-) <-> H(+) + UTP (3-) + alpha-D-glucose 1-phosphate(2-) | intracellular | 2.7.7.9 | NGR_b18390 or NGR_c28650 or MetaCyc_GBYN_2855_MONOMER or MetaCyc_GBYN_5532_MONOMER | -
UDP-glucose:alpha-D-galactose-1-phosphate uridylyltransferase | alpha-D-galactose 1-phosphate(2-) + UDP-D-glucose(2-) <-> alpha-D-glucose 1-phosphate(2-) + UDP-alpha-D-galactose | intracellular | 2.7.7.12 | - | -
UDP-glucose 4-epimerase | UDP-D-glucose(2-) <-> UDP-alpha-D-galactose | intracellular | 5.1.3.2 | NGR_b17860 or NGR_b18230 or NGR_c01880 or MetaCyc_GBYN_5031_MONOMER or MetaCyc_GBYN_5260_MONOMER or MetaCyc_GBYN_5479_MONOMER or MetaCyc_GBYN_617_MONOMER or MetaCyc_GBYN_2780_MONOMER or MetaCyc_GBYN_187_MONOMER or MetaCyc_GBYN_1172_MONOMER or MetaCyc_GBYN_5516_MONOMER | -
UDP-D-galactopyranose furanomutase | UDP-alpha-D-galactose <-> UDP-alpha-D-galactofuranose | intracellular | 5.4.99.9 | MetaCyc_GBYN_234_MONOMER | -
ATP:alpha-D-glucose 6-phosphotransferase | H(+) + alpha-D-glucose 6-phosphate(2-) + ADP <-> ATP + alpha-D-glucose | intracellular | 2.7.1.1, 2.7.1.2 | NGR_c34850 | -
Lactose galactohydrolase | H2O + lactose <-> D-galactopyranose + alpha-D-glucose | intracellular | 3.2.1.108, 3.2.1.23 | NGR_b02670 | -
alpha-D-Glucose 6-phosphate phosphohydrolase | H2O + alpha-D-glucose 6-phosphate(2-) <-> phosphate + alpha-D-glucose | intracellular | 3.1.3.9 | NGR_c34850 | -
R03634 | raffinose + D-galactopyranose <-> stachyose + H2O | intracellular | 3.2.1.22 | NGR_b02750 or NGR_b02800 | -
Stachyose fructohydrolase | stachyose + H2O <-> beta-D-fructofuranose + manninotriose | intracellular | 3.2.1.26 | NGR_b11250 | -
R05549 | melibiose + D-galactopyranose <-> manninotriose + H2O | intracellular | 3.2.1.22 | NGR_b02750 or NGR_b02800 | -
sucrose glucohydrolase | sucrose + H2O <-> beta-D-fructofuranose + D-glucopyranose | intracellular | 3.2.1.10, 3.2.1.20, 3.2.1.26, 3.2.1.48 | NGR_c03130 or NGR_c23710 | -
Raffinose fructohydrolase | H2O + raffinose <-> melibiose + beta-D-fructofuranose | intracellular | 3.2.1.26 | NGR_b11250 | -
melibiose galactohydrolase | melibiose + H2O <-> D-glucopyranose + D-galactopyranose | intracellular | 3.2.1.20, 3.2.1.22 | NGR_b02750 or NGR_b02800 | -
Raffinose galactohydrolase | H2O + raffinose <-> sucrose + D-galactopyranose | intracellular | 3.2.1.22 | NGR_b02750 or NGR_b02800 | -
Galactosylglycerol galactohydrolase | H2O + 3-beta-D-galactosyl-sn-glycerol <-> alditol + D-galactopyranose | intracellular | 3.2.1.22 | NGR_b02750 or NGR_b02800 | -
Epimelibiose galactohydrolase | H2O + Epimelibiose <-> D-mannopyranose + D-galactopyranose | intracellular | 3.2.1.22 | NGR_b02750 or NGR_b02800 | -
Melibiitol galactohydrolase | H2O + 1-O-β-D-glucopyranosyl-D-mannitol <-> D-glucitol + D-galactopyranose | intracellular | 3.2.1.22 | NGR_b02750 or NGR_b02800 | -
3-O-alpha-D-Galactosyl-1D-myo-inositol galactohydrolase | H2O + alpha-D-galactosyl-(1->3)-1D-myo-inositol <-> myo-inositol + D-galactopyranose | intracellular | 3.2.1.22 | NGR_b02750 or NGR_b02800 | -
D-Galactose:NAD+ 1-oxidoreductase | H(+) + NADH(2-) + D-galactono-1,4-lactone <-> NAD(+) + D-galactopyranose | intracellular | 1.1.1.48 | NGR_c09060 | -
D-Galactose:NADP+ 1-oxidoreductase | H(+) + D-galactono-1,4-lactone + NADPH <-> NADP(+) + D-galactopyranose | intracellular | 1.1.1.120, 1.1.1.48 | NGR_c09060 | -
Galactan galactohydrolase | H2O + galactan <-> galactan + D-galactopyranose | intracellular | 3.2.1.23 | NGR_b02670 | -
D-tagatose 1,6-bisphosphate D-glyceraldehyde-3-phosphate-lyase (glycerone-phosphate-forming) | D-tagatose 1,6-bisphosphate <-> D-glyceraldehyde 3-phosphate + glycerone phosphate | intracellular | 4.1.2.40 | NGR_b01160 | -
2-dehydro-3-deoxy-D-galactonate-6-phosphate D-glyceraldehyde-3-phosphate-lyase (pyruvate-forming) | pyruvate + D-glyceraldehyde 3-phosphate <-> 6-phosphonato-2-dehydro-3-deoxy-D-galactate(3-) | intracellular | 4.1.2.21 | NGR_c04350 or MetaCyc_GBYN_434_MONOMER | -
ATP:2-dehydro-3-deoxy-galactonokinase | H(+) + ADP + 6-phosphonato-2-dehydro-3-deoxy-D-galactate(3-) <-> 2-dehydro-3-deoxy-D-galactonate + ATP | intracellular | 2.7.1.58 | NGR_c04360 or MetaCyc_GBYN_435_MONOMER | -
D-Galactonate hydro-lyase | D-galactonate <-> 2-dehydro-3-deoxy-D-galactonate + H2O | intracellular | 4.2.1.6 | - | -
N-acetyl-D-galactosamine 6-phosphate amidohydrolase | H2O + N-acetyl-D-galactosamine 6-phosphate <-> acetate + D-galactosamine 6-phosphate | intracellular | 3.5.1.25 | MetaCyc_GBYN_3518_MONOMER | -
ATP:D-tagatose-6-phosphate 1-phosphotransferase | H(+) + D-tagatose 1,6-bisphosphate + ADP <-> ATP + D-tagatofuranose 6-phosphate(2-) | intracellular | 2.7.1.11, 2.7.1.144, 2.7.1.145, 2.7.1.56 | MetaCyc_GBYN_3814_MONOMER | -

Genes: NGR_b13930, NGR_c28980, MetaCyc_GBYN_2888_MONOMER, NGR_c34850, NGR_b18390, NGR_c28650, MetaCyc_GBYN_2855_MONOMER, MetaCyc_GBYN_5532_MONOMER, NGR_b02750, NGR_b02800, NGR_b01160, NGR_c04350, MetaCyc_GBYN_434_MONOMER, NGR_b11250, NGR_c03130, NGR_c23710, NGR_b02670, NGR_b17860, NGR_b18230, NGR_c01880, MetaCyc_GBYN_5031_MONOMER, MetaCyc_GBYN_5260_MONOMER, MetaCyc_GBYN_5479_MONOMER, MetaCyc_GBYN_617_MONOMER, MetaCyc_GBYN_2780_MONOMER, MetaCyc_GBYN_187_MONOMER, MetaCyc_GBYN_1172_MONOMER, MetaCyc_GBYN_5516_MONOMER, NGR_c04360, MetaCyc_GBYN_435_MONOMER, NGR_c09060, MetaCyc_GBYN_3518_MONOMER, MetaCyc_GBYN_234_MONOMER, MetaCyc_GBYN_3814_MONOMER

Subsystem: Galactose metabolism